Metabolic pathways - Corynebacterium ulcerans 809 (part 1 of 5)
KEGG pathway cuc01100
Organism: Corynebacterium ulcerans 809 (Prokaryotes > Bacteria > Actinomycetota > Corynebacterium)
The steps and any description are KEGG's general ones. This genome's genes are matched to them by orthology.
Class: Pathway map

Fatty acid biosynthesis, elongation (module M00083, complete in this genome)
1) Acetyl-[acyl-carrier protein] + Malonyl-[acyl-carrier protein] <=> Acetoacetyl-[acp]. Acetyl-[acyl-carrier protein] + Malonyl-[acyl-carrier protein] <=> Acetoacetyl-[acp] + CO2 + Acyl-carrier protein (R04355, EC 2.3.1.-). Catalysed by fatty acid synthase, bacteria type: fas (CULC809_01720).
2) Acetoacetyl-[acp] <=> (3R)-3-Hydroxybutanoyl-[acyl-carrier protein]. (3R)-3-Hydroxybutanoyl-[acyl-carrier protein] + NADP+ <=> Acetoacetyl-[acp] + NADPH + H+ (R04533, EC 2.3.1.-). Catalysed by fatty acid synthase, bacteria type: fas.
3) (3R)-3-Hydroxybutanoyl-[acyl-carrier protein] <=> But-2-enoyl-[acyl-carrier protein]. (3R)-3-Hydroxybutanoyl-[acyl-carrier protein] <=> But-2-enoyl-[acyl-carrier protein] + H2O (R04428, EC 2.3.1.-). Catalysed by fatty acid synthase, bacteria type: fas.
4) But-2-enoyl-[acyl-carrier protein] <=> Butyryl-[acp]. Butyryl-[acp] + NAD+ <=> But-2-enoyl-[acyl-carrier protein] + NADH + H+ (R04429, EC 2.3.1.-). Catalysed by fatty acid synthase, bacteria type: fas.
5) Butyryl-[acp] + Malonyl-[acyl-carrier protein] <=> 3-Oxohexanoyl-[acp]. Butyryl-[acp] + Malonyl-[acyl-carrier protein] <=> 3-Oxohexanoyl-[acp] + CO2 + Acyl-carrier protein (R04952, EC 2.3.1.-). Catalysed by fatty acid synthase, bacteria type: fas.
6) 3-Oxohexanoyl-[acp] <=> (3R)-3-Hydroxyhexanoyl-[acyl-carrier protein]. (3R)-3-Hydroxyhexanoyl-[acyl-carrier protein] + NADP+ <=> 3-Oxohexanoyl-[acp] + NADPH + H+ (R04953, EC 2.3.1.-). Catalysed by fatty acid synthase, bacteria type: fas.
7) (3R)-3-Hydroxyhexanoyl-[acyl-carrier protein] <=> trans-Hex-2-enoyl-[acp]. (3R)-3-Hydroxyhexanoyl-[acyl-carrier protein] <=> trans-Hex-2-enoyl-[acp] + H2O (R04954, EC 2.3.1.-). Catalysed by fatty acid synthase, bacteria type: fas.
8) trans-Hex-2-enoyl-[acp] <=> Hexanoyl-[acp]. Hexanoyl-[acp] + NAD+ <=> trans-Hex-2-enoyl-[acp] + NADH + H+ (R04955, EC 2.3.1.-). Catalysed by fatty acid synthase, bacteria type: fas.
9) Hexanoyl-[acp] + Malonyl-[acyl-carrier protein] <=> 3-Oxooctanoyl-[acp]. Hexanoyl-[acp] + Malonyl-[acyl-carrier protein] <=> 3-Oxooctanoyl-[acp] + CO2 + Acyl-carrier protein (R04957, EC 2.3.1.-). Catalysed by fatty acid synthase, bacteria type: fas.
10) 3-Oxooctanoyl-[acp] <=> (3R)-3-Hydroxyoctanoyl-[acyl-carrier protein]. (3R)-3-Hydroxyoctanoyl-[acyl-carrier protein] + NADP+ <=> 3-Oxooctanoyl-[acp] + NADPH + H+ (R04536, EC 2.3.1.-). Catalysed by fatty acid synthase, bacteria type: fas.
11) (3R)-3-Hydroxyoctanoyl-[acyl-carrier protein] <=> trans-Oct-2-enoyl-[acp]. (3R)-3-Hydroxyoctanoyl-[acyl-carrier protein] <=> trans-Oct-2-enoyl-[acp] + H2O (R04537, EC 2.3.1.-). Catalysed by fatty acid synthase, bacteria type: fas.
12) trans-Oct-2-enoyl-[acp] <=> Octanoyl-[acp]. Octanoyl-[acp] + NAD+ <=> trans-Oct-2-enoyl-[acp] + NADH + H+ (R04958, EC 2.3.1.-). Catalysed by fatty acid synthase, bacteria type: fas.
13) Octanoyl-[acp] + Malonyl-[acyl-carrier protein] <=> 3-Oxodecanoyl-[acp]. Octanoyl-[acp] + Malonyl-[acyl-carrier protein] <=> 3-Oxodecanoyl-[acp] + CO2 + Acyl-carrier protein (R04960, EC 2.3.1.-). Catalysed by fatty acid synthase, bacteria type: fas.
14) 3-Oxodecanoyl-[acp] <=> (3R)-3-Hydroxydecanoyl-[acyl-carrier protein]. (3R)-3-Hydroxydecanoyl-[acyl-carrier protein] + NADP+ <=> 3-Oxodecanoyl-[acp] + NADPH (R04534, EC 2.3.1.-). Catalysed by fatty acid synthase, bacteria type: fas.
15) (3R)-3-Hydroxydecanoyl-[acyl-carrier protein] <=> trans-Dec-2-enoyl-[acp]. (3R)-3-Hydroxydecanoyl-[acyl-carrier protein] <=> trans-Dec-2-enoyl-[acp] + H2O (R04535, EC 2.3.1.-). Catalysed by fatty acid synthase, bacteria type: fas.
16) trans-Dec-2-enoyl-[acp] <=> Decanoyl-[acp]. Decanoyl-[acp] + NAD+ <=> trans-Dec-2-enoyl-[acp] + NADH + H+ (R04961, EC 2.3.1.-). Catalysed by fatty acid synthase, bacteria type: fas.
17) Decanoyl-[acp] + Malonyl-[acyl-carrier protein] <=> 3-Oxododecanoyl-[acp]. Decanoyl-[acp] + Malonyl-[acyl-carrier protein] <=> 3-Oxododecanoyl-[acp] + CO2 + Acyl-carrier protein (R04963, EC 2.3.1.-). Catalysed by fatty acid synthase, bacteria type: fas.
18) 3-Oxododecanoyl-[acp] <=> (3R)-3-Hydroxydodecanoyl-[acyl-carrier protein]. (3R)-3-Hydroxydodecanoyl-[acyl-carrier protein] + NADP+ <=> 3-Oxododecanoyl-[acp] + NADPH + H+ (R04964, EC 2.3.1.-). Catalysed by fatty acid synthase, bacteria type: fas.
19) (3R)-3-Hydroxydodecanoyl-[acyl-carrier protein] <=> trans-Dodec-2-enoyl-[acp]. (3R)-3-Hydroxydodecanoyl-[acyl-carrier protein] <=> trans-Dodec-2-enoyl-[acp] + H2O (R04965, EC 2.3.1.-). Catalysed by fatty acid synthase, bacteria type: fas.
20) trans-Dodec-2-enoyl-[acp] <=> Dodecanoyl-[acyl-carrier protein]. Dodecanoyl-[acyl-carrier protein] + NAD+ <=> trans-Dodec-2-enoyl-[acp] + NADH + H+ (R04724, EC 2.3.1.-). Catalysed by fatty acid synthase, bacteria type: fas.
21) Dodecanoyl-[acyl-carrier protein] + Malonyl-[acyl-carrier protein] <=> 3-Oxotetradecanoyl-[acp]. Dodecanoyl-[acyl-carrier protein] + Malonyl-[acyl-carrier protein] <=> 3-Oxotetradecanoyl-[acp] + CO2 + Acyl-carrier protein (R04726, EC 2.3.1.-). Catalysed by fatty acid synthase, bacteria type: fas.
22) 3-Oxotetradecanoyl-[acp] <=> (3R)-3-Hydroxytetradecanoyl-[acyl-carrier protein]. (3R)-3-Hydroxytetradecanoyl-[acyl-carrier protein] + NADP+ <=> 3-Oxotetradecanoyl-[acp] + NADPH + H+ (R04566, EC 2.3.1.-). Catalysed by fatty acid synthase, bacteria type: fas.
23) (3R)-3-Hydroxytetradecanoyl-[acyl-carrier protein] <=> trans-Tetradec-2-enoyl-[acp]. (3R)-3-Hydroxytetradecanoyl-[acyl-carrier protein] <=> trans-Tetradec-2-enoyl-[acp] + H2O (R04568, EC 2.3.1.-). Catalysed by fatty acid synthase, bacteria type: fas.
24) trans-Tetradec-2-enoyl-[acp] <=> Tetradecanoyl-[acp]. Tetradecanoyl-[acp] + NAD+ <=> trans-Tetradec-2-enoyl-[acp] + NADH + H+ (R04966, EC 2.3.1.-). Catalysed by fatty acid synthase, bacteria type: fas.
25) Tetradecanoyl-[acp] + Malonyl-[acyl-carrier protein] <=> 3-Oxohexadecanoyl-[acp]. Tetradecanoyl-[acp] + Malonyl-[acyl-carrier protein] <=> 3-Oxohexadecanoyl-[acp] + CO2 + Acyl-carrier protein (R04968, EC 2.3.1.-). Catalysed by fatty acid synthase, bacteria type: fas.
26) 3-Oxohexadecanoyl-[acp] <=> (3R)-3-Hydroxypalmitoyl-[acyl-carrier protein]. (3R)-3-Hydroxypalmitoyl-[acyl-carrier protein] + NADP+ <=> 3-Oxohexadecanoyl-[acp] + NADPH + H+ (R04543, EC 2.3.1.-). Catalysed by fatty acid synthase, bacteria type: fas.
27) (3R)-3-Hydroxypalmitoyl-[acyl-carrier protein] <=> trans-Hexadec-2-enoyl-[acp]. (3R)-3-Hydroxypalmitoyl-[acyl-carrier protein] <=> trans-Hexadec-2-enoyl-[acp] + H2O (R04544, EC 2.3.1.-). Catalysed by fatty acid synthase, bacteria type: fas.
28) trans-Hexadec-2-enoyl-[acp] <=> Hexadecanoyl-[acp]. Hexadecanoyl-[acp] + NAD+ <=> trans-Hexadec-2-enoyl-[acp] + NADH + H+ (R04969, EC 2.3.1.-). Catalysed by fatty acid synthase, bacteria type: fas.

Citrate cycle (TCA cycle, Krebs cycle) (module M00009, complete in this genome)
1) Acetyl-CoA + Oxaloacetate <=> Citrate. Citrate + CoA <=> Acetyl-CoA + H2O + Oxaloacetate (R00351, EC 2.3.3.1). Catalysed by citrate synthase: gltA (CULC809_00649).
2) Citrate <=> Isocitrate. Citrate <=> cis-Aconitate + H2O (R01325, EC 4.2.1.3). Catalysed by aconitate hydratase A / 2-methylisocitrate dehydratase: acn (CULC809_01135). Then: Isocitrate <=> cis-Aconitate + H2O (R01900, EC 4.2.1.3). Catalysed by aconitate hydratase A / 2-methylisocitrate dehydratase: acn. Alternatively: Citrate <=> Isocitrate (R01324, EC 4.2.1.3). Catalysed by aconitate hydratase A / 2-methylisocitrate dehydratase: acn.
3) Isocitrate <=> 2-Oxoglutarate. Isocitrate + NADP+ <=> Oxalosuccinate + NADPH + H+ (R01899, EC 1.1.1.42). Catalysed by isocitrate dehydrogenase: icd (CULC809_00504). Then: Oxalosuccinate <=> 2-Oxoglutarate + CO2 (R00268, EC 1.1.1.42). Catalysed by isocitrate dehydrogenase: icd. Alternatively: Isocitrate + NADP+ <=> 2-Oxoglutarate + CO2 + NADPH + H+ (R00267, EC 1.1.1.42). Catalysed by isocitrate dehydrogenase: icd.
4) 2-Oxoglutarate + Enzyme N6-(lipoyl)lysine => [Dihydrolipoyllysine-residue succinyltransferase] S-succinyldihydrolipoyllysine. 2-Oxoglutarate + Thiamin diphosphate <=> 3-Carboxy-1-hydroxypropyl-ThPP + CO2 (R00621, EC 1.2.4.2). Catalysed by multifunctional 2-oxoglutarate metabolism enzyme: sucA (CULC809_00844). Then: 3-Carboxy-1-hydroxypropyl-ThPP + Enzyme N6-(lipoyl)lysine <=> [Dihydrolipoyllysine-residue succinyltransferase] S-succinyldihydrolipoyllysine + Thiamin diphosphate (R03316, EC 1.2.4.2). Catalysed by multifunctional 2-oxoglutarate metabolism enzyme: sucA. Alternatively: 2-Oxoglutarate + Enzyme N6-(lipoyl)lysine <=> [Dihydrolipoyllysine-residue succinyltransferase] S-succinyldihydrolipoyllysine + CO2 (R01700, EC 1.2.4.2). Catalysed by multifunctional 2-oxoglutarate metabolism enzyme: sucA.
5) [Dihydrolipoyllysine-residue succinyltransferase] S-succinyldihydrolipoyllysine => Succinyl-CoA + Enzyme N6-(dihydrolipoyl)lysine. Succinyl-CoA + Enzyme N6-(dihydrolipoyl)lysine <=> CoA + [Dihydrolipoyllysine-residue succinyltransferase] S-succinyldihydrolipoyllysine (R02570, EC 2.3.1.61). Catalysed by multifunctional 2-oxoglutarate metabolism enzyme: sucA.
6) Enzyme N6-(dihydrolipoyl)lysine <=> Enzyme N6-(lipoyl)lysine. Enzyme N6-(dihydrolipoyl)lysine + NAD+ <=> Enzyme N6-(lipoyl)lysine + NADH + H+ (R07618, EC 1.8.1.4). Catalysed by dihydrolipoyl dehydrogenase: lpd (CULC809_00283).
7) Succinyl-CoA <=> Succinate. Succinyl-CoA + Acetate <=> Acetyl-CoA + Succinate (R10343, EC 2.8.3.18). Catalysed by succinyl-CoA:acetate CoA-transferase: cat (CULC809_01780).
8) Succinate <=> Fumarate. Quinone + Succinate <=> Hydroquinone + Fumarate (R02164, EC 1.3.5.1). Catalysed by succinate dehydrogenase flavoprotein subunit: sdhA (CULC809_00286); succinate dehydrogenase iron-sulfur subunit: sdhB (CULC809_00287); succinate dehydrogenase cytochrome b subunit: sdhC (CULC809_00285).
9) Fumarate <=> (S)-Malate. (S)-Malate <=> Fumarate + H2O (R01082, EC 4.2.1.2). Catalysed by fumarate hydratase, class II: fum (CULC809_00781).
10) (S)-Malate <=> Oxaloacetate. (S)-Malate + NAD+ <=> Oxaloacetate + NADH + H+ (R00342, EC 1.1.1.37). Catalysed by malate dehydrogenase: mdh (CULC809_01675). Alternatively: (S)-Malate + Quinone <=> Oxaloacetate + Hydroquinone (R00361, EC 1.1.5.4). Catalysed by malate dehydrogenase (quinone): mqo (CULC809_01389).

De novo purine biosynthesis, PRPP + glutamine => IMP (module M00048, complete in this genome)
1) 5-Phospho-alpha-D-ribose 1-diphosphate + L-Glutamine <=> 5-Phosphoribosylamine. 5-Phosphoribosylamine + Diphosphate + L-Glutamate <=> L-Glutamine + 5-Phospho-alpha-D-ribose 1-diphosphate + H2O (R01072, EC 2.4.2.14). Catalysed by amidophosphoribosyltransferase: purF (CULC809_01796).
2) 5-Phosphoribosylamine <=> 5'-Phosphoribosylglycinamide. ATP + 5-Phosphoribosylamine + Glycine <=> ADP + Orthophosphate + 5'-Phosphoribosylglycinamide (R04144, EC 6.3.4.13). Catalysed by phosphoribosylamine---glycine ligase: CULC809_01810.
3) 5'-Phosphoribosylglycinamide <=> 5'-Phosphoribosyl-N-formylglycinamide. 10-Formyltetrahydrofolate + 5'-Phosphoribosylglycinamide <=> Tetrahydrofolate + 5'-Phosphoribosyl-N-formylglycinamide (R04325, EC 2.1.2.2). Catalysed by phosphoribosylglycinamide formyltransferase 1: purN (CULC809_00688). Alternatively: Formate + ATP + 5'-Phosphoribosylglycinamide <=> ADP + Orthophosphate + 5'-Phosphoribosyl-N-formylglycinamide (R06974, EC 6.3.1.21). Catalysed by phosphoribosylglycinamide formyltransferase 2: purT (CULC809_01914).
4) 5'-Phosphoribosyl-N-formylglycinamide <=> 2-(Formamido)-N1-(5'-phosphoribosyl)acetamidine. ATP + 5'-Phosphoribosyl-N-formylglycinamide + L-Glutamine + H2O <=> ADP + Orthophosphate + 2-(Formamido)-N1-(5'-phosphoribosyl)acetamidine + L-Glutamate (R04463, EC 6.3.5.3). Catalysed by phosphoribosylformylglycinamidine synthase subunit PurS: CULC809_01803; phosphoribosylformylglycinamidine synthase subunit PurQ / glutaminase: purQ (CULC809_01802); phosphoribosylformylglycinamidine synthase subunit PurL: purL (CULC809_01801).
5) 2-(Formamido)-N1-(5'-phosphoribosyl)acetamidine <=> Aminoimidazole ribotide. ATP + 2-(Formamido)-N1-(5'-phosphoribosyl)acetamidine <=> ADP + Orthophosphate + Aminoimidazole ribotide (R04208, EC 6.3.3.1). Catalysed by phosphoribosylformylglycinamidine cyclo-ligase: purM (CULC809_01795).
6) Aminoimidazole ribotide <=> 5-Carboxyamino-1-(5-phospho-D-ribosyl)imidazole. ATP + Aminoimidazole ribotide + HCO3- <=> ADP + Orthophosphate + 5-Carboxyamino-1-(5-phospho-D-ribosyl)imidazole (R07404, EC 6.3.4.18). Catalysed by 5-(carboxyamino)imidazole ribonucleotide synthase: purK (CULC809_00542).
7) 5-Carboxyamino-1-(5-phospho-D-ribosyl)imidazole <=> 1-(5-Phospho-D-ribosyl)-5-amino-4-imidazolecarboxylate (R07405, EC 5.4.99.18). Catalysed by 5-(carboxyamino)imidazole ribonucleotide mutase: purE (CULC809_00543).
8) 1-(5-Phospho-D-ribosyl)-5-amino-4-imidazolecarboxylate <=> 1-(5'-Phosphoribosyl)-5-amino-4-(N-succinocarboxamide)-imidazole. ATP + 1-(5-Phospho-D-ribosyl)-5-amino-4-imidazolecarboxylate + L-Aspartate <=> ADP + Orthophosphate + 1-(5'-Phosphoribosyl)-5-amino-4-(N-succinocarboxamide)-imidazole (R04591, EC 6.3.2.6). Catalysed by phosphoribosylaminoimidazole-succinocarboxamide synthase: purC (CULC809_01806).
9) 1-(5'-Phosphoribosyl)-5-amino-4-(N-succinocarboxamide)-imidazole <=> 1-(5'-Phosphoribosyl)-5-amino-4-imidazolecarboxamide. 1-(5'-Phosphoribosyl)-5-amino-4-(N-succinocarboxamide)-imidazole <=> Fumarate + 1-(5'-Phosphoribosyl)-5-amino-4-imidazolecarboxamide (R04559, EC 4.3.2.2). Catalysed by adenylosuccinate lyase: purB (CULC809_01807).
10) 1-(5'-Phosphoribosyl)-5-amino-4-imidazolecarboxamide <=> 1-(5'-Phosphoribosyl)-5-formamido-4-imidazolecarboxamide. 10-Formyltetrahydrofolate + 1-(5'-Phosphoribosyl)-5-amino-4-imidazolecarboxamide <=> Tetrahydrofolate + 1-(5'-Phosphoribosyl)-5-formamido-4-imidazolecarboxamide (R04560, EC 2.1.2.3). Catalysed by phosphoribosylaminoimidazolecarboxamide formyltransferase / IMP cyclohydrolase: purH (CULC809_00689).
11) 1-(5'-Phosphoribosyl)-5-formamido-4-imidazolecarboxamide <=> IMP. IMP + H2O <=> 1-(5'-Phosphoribosyl)-5-formamido-4-imidazolecarboxamide (R01127, EC 3.5.4.10). Catalysed by phosphoribosylaminoimidazolecarboxamide formyltransferase / IMP cyclohydrolase: purH.

Pentose phosphate pathway (Pentose phosphate cycle) (module M00004, complete in this genome)
1) beta-D-Glucose 6-phosphate <=> D-Glucono-1,5-lactone 6-phosphate. beta-D-Glucose 6-phosphate + NADP+ <=> D-Glucono-1,5-lactone 6-phosphate + NADPH + H+ (R02736, EC 1.1.1.363, 1.1.1.49). Catalysed by glucose-6-phosphate 1-dehydrogenase: zwf (CULC809_01202). Alternatively: beta-D-Glucose 6-phosphate + NAD+ <=> D-Glucono-1,5-lactone 6-phosphate + NADH + H+ (R10907, EC 1.1.1.363). Catalysed by glucose-6-phosphate 1-dehydrogenase: zwf.
2) D-Glucono-1,5-lactone 6-phosphate <=> 6-Phospho-D-gluconate. D-Glucono-1,5-lactone 6-phosphate + H2O <=> 6-Phospho-D-gluconate (R02035, EC 3.1.1.31). Catalysed by 6-phosphogluconolactonase: devB (CULC809_01204).
3) 6-Phospho-D-gluconate <=> D-Ribulose 5-phosphate. 6-Phospho-D-gluconate + NADP+ <=> D-Ribulose 5-phosphate + CO2 + NADPH + H+ (R01528, EC 1.1.1.44). Catalysed by 6-phosphogluconate dehydrogenase: gnd (CULC809_01059). Alternatively: 6-Phospho-D-gluconate + NAD+ <=> D-Ribulose 5-phosphate + CO2 + NADH + H+ (R10221, EC 1.1.1.343). Catalysed by 6-phosphogluconate dehydrogenase: gnd.
4) D-Ribulose 5-phosphate <=> D-Xylulose 5-phosphate (R01529, EC 5.1.3.1). Catalysed by ribulose-phosphate 3-epimerase: rpe (CULC809_01219).
5) From the product of step 3: D-Ribulose 5-phosphate <=> D-Ribose 5-phosphate. D-Ribose 5-phosphate <=> D-Ribulose 5-phosphate (R01056, EC 5.3.1.6). Catalysed by ribose 5-phosphate isomerase B: rpi (CULC809_01685).
6) D-Ribose 5-phosphate + D-Xylulose 5-phosphate <=> Sedoheptulose 7-phosphate + D-Glyceraldehyde 3-phosphate. Sedoheptulose 7-phosphate + D-Glyceraldehyde 3-phosphate <=> D-Ribose 5-phosphate + D-Xylulose 5-phosphate (R01641, EC 2.2.1.1). Catalysed by transketolase: tkt (CULC809_01200).
7) Sedoheptulose 7-phosphate + D-Glyceraldehyde 3-phosphate <=> D-Erythrose 4-phosphate + D-Fructose 6-phosphate (R08575, EC 2.2.1.2). Catalysed by transaldolase: tal (CULC809_01201).
8) D-Erythrose 4-phosphate + D-Xylulose 5-phosphate <=> D-Fructose 6-phosphate + D-Glyceraldehyde 3-phosphate. D-Fructose 6-phosphate + D-Glyceraldehyde 3-phosphate <=> D-Erythrose 4-phosphate + D-Xylulose 5-phosphate (R01067, EC 2.2.1.1). Catalysed by transketolase: tkt.
9) D-Fructose 6-phosphate <=> alpha-D-Glucose 6-phosphate. alpha-D-Glucose 6-phosphate <=> D-Fructose 6-phosphate (R13199, EC 5.3.1.9). Catalysed by glucose-6-phosphate isomerase: pgi (CULC809_00682).
10) alpha-D-Glucose 6-phosphate <=> beta-D-Glucose 6-phosphate (R02739, EC 5.1.3.15, 5.3.1.9). Catalysed by glucose-6-phosphate 1-epimerase: CULC809_02160; glucose-6-phosphate isomerase: pgi.

Valine/isoleucine biosynthesis, pyruvate => valine / 2-oxobutanoate => isoleucine (module M00019, complete in this genome)
1) Pyruvate <=> (S)-2-Acetolactate. (S)-2-Acetolactate + CO2 <=> 2 Pyruvate (R00226, EC 2.2.1.6). Catalysed by acetolactate synthase I/II/III large subunit: ilvB (CULC809_00937); acetolactate synthase I/III small subunit: ilvN (CULC809_00938).
2) (S)-2-Acetolactate <=> 3-Hydroxy-3-methyl-2-oxobutanoic acid (R05071, EC 1.1.1.86). Catalysed by ketol-acid reductoisomerase: ilvC (CULC809_00939).
3) 3-Hydroxy-3-methyl-2-oxobutanoic acid => (R)-2,3-Dihydroxy-3-methylbutanoate. (R)-2,3-Dihydroxy-3-methylbutanoate + NADP+ <=> 3-Hydroxy-3-methyl-2-oxobutanoic acid + NADPH + H+ (R04440, EC 1.1.1.86). Catalysed by ketol-acid reductoisomerase: ilvC.
  Alternative to steps 2-3: (S)-2-Acetolactate => (R)-2,3-Dihydroxy-3-methylbutanoate. (R)-2,3-Dihydroxy-3-methylbutanoate + NADP+ <=> (S)-2-Acetolactate + NADPH + H+ (R04439, EC 1.1.1.86). Catalysed by ketol-acid reductoisomerase: ilvC.
4) (R)-2,3-Dihydroxy-3-methylbutanoate <=> 3-Methyl-2-oxobutanoic acid. (R)-2,3-Dihydroxy-3-methylbutanoate <=> 3-Methyl-2-oxobutanoic acid + H2O (R04441, EC 4.2.1.9). Catalysed by dihydroxy-acid dehydratase: ilvD (CULC809_00934).
5) 3-Methyl-2-oxobutanoic acid <=> L-Valine. L-Valine + 2-Oxoglutarate <=> 3-Methyl-2-oxobutanoic acid + L-Glutamate (R01214, EC 2.6.1.42). Catalysed by branched-chain amino acid aminotransferase: ilvE (CULC809_01535).
6) New starting compound: 2-Oxobutanoate <=> (S)-2-Aceto-2-hydroxybutanoate. Pyruvate + 2-Oxobutanoate <=> (S)-2-Aceto-2-hydroxybutanoate + CO2 (R08648, EC 2.2.1.6). Catalysed by acetolactate synthase I/II/III large subunit: ilvB; acetolactate synthase I/III small subunit: ilvN.
7) (S)-2-Aceto-2-hydroxybutanoate <=> (R)-3-Hydroxy-3-methyl-2-oxopentanoate (R05069, EC 1.1.1.86). Catalysed by ketol-acid reductoisomerase: ilvC.
8) (R)-3-Hydroxy-3-methyl-2-oxopentanoate => (R)-2,3-Dihydroxy-3-methylpentanoate. (R)-2,3-Dihydroxy-3-methylpentanoate + NADP+ <=> (R)-3-Hydroxy-3-methyl-2-oxopentanoate + NADPH + H+ (R05068, EC 1.1.1.86). Catalysed by ketol-acid reductoisomerase: ilvC.
9) (R)-2,3-Dihydroxy-3-methylpentanoate <=> (S)-3-Methyl-2-oxopentanoic acid. (R)-2,3-Dihydroxy-3-methylpentanoate <=> (S)-3-Methyl-2-oxopentanoic acid + H2O (R05070, EC 4.2.1.9). Catalysed by dihydroxy-acid dehydratase: ilvD.
10) (S)-3-Methyl-2-oxopentanoic acid <=> L-Isoleucine. L-Isoleucine + 2-Oxoglutarate <=> (S)-3-Methyl-2-oxopentanoic acid + L-Glutamate (R02199, EC 2.6.1.42). Catalysed by branched-chain amino acid aminotransferase: ilvE.

Glycolysis (Embden-Meyerhof pathway), glucose => pyruvate (module M00001, complete in this genome)
1) alpha-D-Glucose <=> alpha-D-Glucose 6-phosphate. ATP + alpha-D-Glucose <=> ADP + alpha-D-Glucose 6-phosphate (R01786, EC 2.7.1.2). Catalysed by glucokinase: glk (CULC809_01519), nagK (CULC809_02143). Alternatively: Polyphosphate + alpha-D-Glucose <=> Polyphosphate + alpha-D-Glucose 6-phosphate (R02189, EC 2.7.1.63). Catalysed by polyphosphate glucokinase: ppgK (CULC809_01303).
2) alpha-D-Glucose 6-phosphate <=> D-Fructose 6-phosphate. Reaction R13199 (pgi), as in step 9 of module M00004.
3) D-Fructose 6-phosphate <=> D-Fructose 1,6-bisphosphate. ATP + D-Fructose 6-phosphate <=> ADP + D-Fructose 1,6-bisphosphate (R00756, EC 2.7.1.11). Catalysed by ATP-dependent phosphofructokinase / diphosphate-dependent phosphofructokinase: pfkA (CULC809_00926).
4) D-Fructose 1,6-bisphosphate <=> Glycerone phosphate + D-Glyceraldehyde 3-phosphate (R01068, EC 4.1.2.13). Catalysed by fructose-bisphosphate aldolase, class II: fba (CULC809_01941).
5) Glycerone phosphate <=> D-Glyceraldehyde 3-phosphate. D-Glyceraldehyde 3-phosphate <=> Glycerone phosphate (R01015, EC 5.3.1.1). Catalysed by triosephosphate isomerase (TIM): tpi (CULC809_01207).
6) D-Glyceraldehyde 3-phosphate <=> 3-Phospho-D-glyceroyl phosphate. D-Glyceraldehyde 3-phosphate + Orthophosphate + NAD+ <=> 3-Phospho-D-glyceroyl phosphate + NADH + H+ (R01061, EC 1.2.1.12). Catalysed by glyceraldehyde 3-phosphate dehydrogenase (phosphorylating): gapB (CULC809_00736), gapA (CULC809_01209).
7) 3-Phospho-D-glyceroyl phosphate <=> 3-Phospho-D-glycerate. ATP + 3-Phospho-D-glycerate <=> ADP + 3-Phospho-D-glyceroyl phosphate (R01512, EC 2.7.2.3). Catalysed by phosphoglycerate kinase: pgk (CULC809_01208).
8) 3-Phospho-D-glycerate <=> 2-Phospho-D-glycerate. 2-Phospho-D-glycerate <=> 3-Phospho-D-glycerate (R01518, EC 5.4.2.11). Catalysed by 2,3-bisphosphoglycerate-dependent phosphoglycerate mutase: gpmA (CULC809_00301).
9) 2-Phospho-D-glycerate <=> Phosphoenolpyruvate. 2-Phospho-D-glycerate <=> Phosphoenolpyruvate + H2O (R00658, EC 4.2.1.11). Catalysed by enolase 1/2/3: eno (CULC809_00756).
10) Phosphoenolpyruvate <=> Pyruvate. ATP + Pyruvate <=> ADP + Phosphoenolpyruvate (R00200, EC 2.7.1.40). Catalysed by pyruvate kinase: pyk (CULC809_01452).

Histidine biosynthesis, PRPP => histidine (module M00026, complete in this genome)
1) 5-Phospho-alpha-D-ribose 1-diphosphate <=> 1-(5-Phospho-D-ribosyl)-ATP. 1-(5-Phospho-D-ribosyl)-ATP + Diphosphate <=> ATP + 5-Phospho-alpha-D-ribose 1-diphosphate (R01071, EC 2.4.2.17). Catalysed by ATP phosphoribosyltransferase: hisG (CULC809_01104).
2) 1-(5-Phospho-D-ribosyl)-ATP <=> Phosphoribosyl-AMP. 1-(5-Phospho-D-ribosyl)-ATP + H2O <=> Phosphoribosyl-AMP + Diphosphate (R04035, EC 3.6.1.31). Catalysed by phosphoribosyl-ATP pyrophosphohydrolase: hisE1 (CULC809_01105).
3) Phosphoribosyl-AMP <=> 5-(5-Phospho-D-ribosylaminoformimino)-1-(5-phosphoribosyl)-imidazole-4-carboxamide. Phosphoribosyl-AMP + H2O <=> 5-(5-Phospho-D-ribosylaminoformimino)-1-(5-phosphoribosyl)-imidazole-4-carboxamide (R04037, EC 3.5.4.19). Catalysed by phosphoribosyl-AMP cyclohydrolase: hisI (CULC809_01456).
4) 5-(5-Phospho-D-ribosylaminoformimino)-1-(5-phosphoribosyl)-imidazole-4-carboxamide <=> N-(5'-Phospho-D-1'-ribulosylformimino)-5-amino-1-(5''-phospho-D-ribosyl)-4-imidazolecarboxamide (R04640, EC 5.3.1.16). Catalysed by phosphoribosyl isomerase A: hisA (CULC809_01459).
5) N-(5'-Phospho-D-1'-ribulosylformimino)-5-amino-1-(5''-phospho-D-ribosyl)-4-imidazolecarboxamide <=> D-erythro-1-(Imidazol-4-yl)glycerol 3-phosphate. N-(5'-Phospho-D-1'-ribulosylformimino)-5-amino-1-(5''-phospho-D-ribosyl)-4-imidazolecarboxamide + L-Glutamine <=> D-erythro-1-(Imidazol-4-yl)glycerol 3-phosphate + 1-(5'-Phosphoribosyl)-5-amino-4-imidazolecarboxamide + L-Glutamate (R04558, EC 4.3.2.10). Catalysed by imidazole glycerol-phosphate synthase subunit HisF: hisF (CULC809_01457); imidazole glycerol-phosphate synthase subunit HisH: hisH (CULC809_01460).
6) D-erythro-1-(Imidazol-4-yl)glycerol 3-phosphate <=> 3-(Imidazol-4-yl)-2-oxopropyl phosphate. D-erythro-1-(Imidazol-4-yl)glycerol 3-phosphate <=> 3-(Imidazol-4-yl)-2-oxopropyl phosphate + H2O (R03457, EC 4.2.1.19). Catalysed by imidazoleglycerol-phosphate dehydratase: hisB (CULC809_01463).
7) 3-(Imidazol-4-yl)-2-oxopropyl phosphate <=> L-Histidinol phosphate. L-Histidinol phosphate + 2-Oxoglutarate <=> 3-(Imidazol-4-yl)-2-oxopropyl phosphate + L-Glutamate (R03243, EC 2.6.1.9). Catalysed by histidinol-phosphate aminotransferase: CULC809_00168, hisC (CULC809_01464), cobC (CULC809_01576).
8) L-Histidinol phosphate <=> L-Histidinol. L-Histidinol phosphate + H2O <=> L-Histidinol + Orthophosphate (R03013, EC 3.1.3.15). Catalysed by histidinol-phosphatase: CULC809_00616.
9) L-Histidinol <=> L-Histidinal. L-Histidinol + NAD+ <=> L-Histidinal + NADH + H+ (R03012, EC 1.1.1.23). Catalysed by histidinol dehydrogenase: hisD (CULC809_01465).
10) L-Histidinal <=> L-Histidine. L-Histidinal + H2O + NAD+ <=> L-Histidine + NADH + H+ (R01163, EC 1.1.1.23). Catalysed by histidinol dehydrogenase: hisD.

Lysine biosynthesis, succinyl-DAP pathway, aspartate => lysine (module M00016, complete in this genome)
1) L-Aspartate <=> 4-Phospho-L-aspartate. ATP + L-Aspartate <=> ADP + 4-Phospho-L-aspartate (R00480, EC 2.7.2.4). Catalysed by aspartate kinase: lysC (CULC809_00222).
2) 4-Phospho-L-aspartate <=> L-Aspartate 4-semialdehyde. L-Aspartate 4-semialdehyde + Orthophosphate + NADP+ <=> 4-Phospho-L-aspartate + NADPH + H+ (R02291, EC 1.2.1.11). Catalysed by aspartate-semialdehyde dehydrogenase: asd (CULC809_00224).
3) L-Aspartate 4-semialdehyde <=> (2S,4S)-4-Hydroxy-2,3,4,5-tetrahydrodipicolinate. L-Aspartate 4-semialdehyde + Pyruvate <=> (2S,4S)-4-Hydroxy-2,3,4,5-tetrahydrodipicolinate + H2O (R10147, EC 4.3.3.7). Catalysed by 4-hydroxy-tetrahydrodipicolinate synthase: dapA (CULC809_01361), CULC809_01711, nanA (CULC809_02149).
4) (2S,4S)-4-Hydroxy-2,3,4,5-tetrahydrodipicolinate <=> 2,3,4,5-Tetrahydrodipicolinate. 2,3,4,5-Tetrahydrodipicolinate + NAD+ + H2O <=> (2S,4S)-4-Hydroxy-2,3,4,5-tetrahydrodipicolinate + NADH + H+ (R04198, EC 1.17.1.8). Catalysed by 4-hydroxy-tetrahydrodipicolinate reductase: dapB (CULC809_01363). Alternatively: 2,3,4,5-Tetrahydrodipicolinate + NADP+ + H2O <=> (2S,4S)-4-Hydroxy-2,3,4,5-tetrahydrodipicolinate + NADPH + H+ (R04199, EC 1.17.1.8). Catalysed by 4-hydroxy-tetrahydrodipicolinate reductase: dapB.
5) 2,3,4,5-Tetrahydrodipicolinate <=> N-Succinyl-2-L-amino-6-oxoheptanedioate. Succinyl-CoA + 2,3,4,5-Tetrahydrodipicolinate + H2O <=> CoA + N-Succinyl-2-L-amino-6-oxoheptanedioate (R04365, EC 2.3.1.117). Catalysed by 2,3,4,5-tetrahydropyridine-2,6-dicarboxylate N-succinyltransferase: dapD (CULC809_00822), CULC809_00824.
6) N-Succinyl-2-L-amino-6-oxoheptanedioate <=> N-Succinyl-LL-2,6-diaminoheptanedioate. N-Succinyl-LL-2,6-diaminoheptanedioate + 2-Oxoglutarate <=> N-Succinyl-2-L-amino-6-oxoheptanedioate + L-Glutamate (R04475, EC 2.6.1.17). Catalysed by acetylornithine/N-succinyldiaminopimelate aminotransferase: argD (CULC809_01007); N-succinyldiaminopimelate aminotransferase: CULC809_00633.
7) N-Succinyl-LL-2,6-diaminoheptanedioate <=> LL-2,6-Diaminoheptanedioate. N-Succinyl-LL-2,6-diaminoheptanedioate + H2O <=> Succinate + LL-2,6-Diaminoheptanedioate (R02734, EC 3.5.1.18). Catalysed by succinyl-diaminopimelate desuccinylase: dapE (CULC809_00825).
8) LL-2,6-Diaminoheptanedioate <=> meso-2,6-Diaminoheptanedioate (R02735, EC 5.1.1.7). Catalysed by diaminopimelate epimerase: dapF (CULC809_01339).
9) meso-2,6-Diaminoheptanedioate <=> L-Lysine. meso-2,6-Diaminoheptanedioate <=> L-Lysine + CO2 (R00451, EC 4.1.1.20). Catalysed by diaminopimelate decarboxylase: odc (CULC809_00663), lysA (CULC809_00878).

Cobalamin biosynthesis, cobyrinate a,c-diamide => cobalamin (module M00122, complete in this genome)
1) Cob(II)yrinate a,c diamide <=> Adenosyl cobyrinate a,c diamide. 2 ATP + 2 Cob(II)yrinate a,c diamide + [Reduced NADPH---hemoprotein reductase] <=> 2 Triphosphate + 2 Adenosyl cobyrinate a,c diamide + [Oxidized NADPH---hemoprotein reductase] (R12184, EC 2.5.1.17). Catalysed by cob(I)alamin adenosyltransferase: CULC809_01769; cob(I)alamin adenosyltransferase: cobO (CULC809_01386).
2) Adenosyl cobyrinate a,c diamide <=> Adenosyl cobyrinate hexaamide. Adenosyl cobyrinate a,c diamide + 4 L-Glutamine + 4 ATP + 4 H2O <=> Adenosyl cobyrinate hexaamide + 4 L-Glutamate + 4 Orthophosphate + 4 ADP (R05225, EC 6.3.5.10). Catalysed by adenosylcobyric acid synthase: cobQ (CULC809_01393).
3) Adenosyl cobyrinate hexaamide <=> Adenosyl cobinamide. ATP + Adenosyl cobyrinate hexaamide + (R)-1-Aminopropan-2-ol <=> ADP + Orthophosphate + Adenosyl cobinamide (R07302, EC 6.3.1.10). Catalysed by adenosylcobinamide-phosphate synthase: cobD (CULC809_01580).
4) Adenosyl cobinamide <=> Adenosyl cobinamide phosphate. Adenosyl cobinamide + ATP <=> Adenosyl cobinamide phosphate + ADP (R05221, EC 2.7.1.156). Catalysed by adenosylcobinamide kinase / adenosylcobinamide-phosphate guanylyltransferase: cobU (CULC809_01532). Alternatively: Adenosyl cobinamide + GTP <=> Adenosyl cobinamide phosphate + GDP (R06558, EC 2.7.1.156). Catalysed by adenosylcobinamide kinase / adenosylcobinamide-phosphate guanylyltransferase: cobU.
  Alternative to steps 3-4: Adenosyl cobyrinate hexaamide <=> Adenosyl cobinamide phosphate. Adenosyl cobyrinate hexaamide + D-1-Aminopropan-2-ol O-phosphate + ATP <=> Adenosyl cobinamide phosphate + ADP + Orthophosphate (R06529, EC 6.3.1.10). Catalysed by adenosylcobinamide-phosphate synthase: cobD.
5) Adenosyl cobinamide phosphate <=> Adenosine-GDP-cobinamide. Adenosyl cobinamide phosphate + GTP <=> Adenosine-GDP-cobinamide + Diphosphate (R05222, EC 2.7.7.62). Catalysed by adenosylcobinamide kinase / adenosylcobinamide-phosphate guanylyltransferase: cobU.
6) New starting compound: Dimethylbenzimidazole <=> N1-(5-Phospho-alpha-D-ribosyl)-5,6-dimethylbenzimidazole. Nicotinate D-ribonucleotide + Dimethylbenzimidazole <=> Nicotinate + N1-(5-Phospho-alpha-D-ribosyl)-5,6-dimethylbenzimidazole + H+ (R04148, EC 2.4.2.21). Catalysed by nicotinate-nucleotide--dimethylbenzimidazole phosphoribosyltransferase: cobT (CULC809_01533).
7) N1-(5-Phospho-alpha-D-ribosyl)-5,6-dimethylbenzimidazole <=> alpha-Ribazole. N1-(5-Phospho-alpha-D-ribosyl)-5,6-dimethylbenzimidazole + H2O <=> alpha-Ribazole + Orthophosphate (R04594, EC 3.1.3.73). Catalysed by ribonuclease H / adenosylcobalamin/alpha-ribazole phosphatase: CULC809_01573.
8) Adenosine-GDP-cobinamide + alpha-Ribazole <=> Cobamide coenzyme. Cobamide coenzyme + GMP <=> Adenosine-GDP-cobinamide + alpha-Ribazole (R05223, EC 2.7.8.26). Catalysed by adenosylcobinamide-GDP ribazoletransferase: cobS (CULC809_01534).

Gluconeogenesis, oxaloacetate => fructose-6P (module M00003, complete in this genome)
1) Oxaloacetate <=> Phosphoenolpyruvate. GTP + Oxaloacetate <=> GDP + Phosphoenolpyruvate + CO2 (R00431, EC 4.1.1.32). Catalysed by phosphoenolpyruvate carboxykinase (GTP): pckA (CULC809_02025). Alternatively: ITP + Oxaloacetate <=> IDP + Phosphoenolpyruvate + CO2 (R00726, EC 4.1.1.32). Catalysed by phosphoenolpyruvate carboxykinase (GTP): pckA.
2) Phosphoenolpyruvate <=> 2-Phospho-D-glycerate. Reaction R00658 (eno), as in step 9 of module M00001.
3) 2-Phospho-D-glycerate <=> 3-Phospho-D-glycerate. Reaction R01518 (gpmA), as in step 8 of module M00001.
4) 3-Phospho-D-glycerate <=> 3-Phospho-D-glyceroyl phosphate. Reaction R01512 (pgk), as in step 7 of module M00001.
5) 3-Phospho-D-glyceroyl phosphate <=> D-Glyceraldehyde 3-phosphate. Reaction R01061 (gapB, gapA), as in step 6 of module M00001.
6) D-Glyceraldehyde 3-phosphate <=> Glycerone phosphate. Reaction R01015 (tpi), as in step 5 of module M00001.
7) Glycerone phosphate + D-Glyceraldehyde 3-phosphate <=> D-Fructose 1,6-bisphosphate. Reaction R01068 (fba), as in step 4 of module M00001.
8) D-Fructose 1,6-bisphosphate <=> D-Fructose 6-phosphate. D-Fructose 1,6-bisphosphate + H2O <=> D-Fructose 6-phosphate + Orthophosphate (R00762, EC 3.1.3.11). Catalysed by fructose-1,6-bisphosphatase II: glpX (CULC809_00782).
